A KEGG organism pathway
Organism: Streptococcus thermophilus LMD-9 (Prokaryotes > Bacteria > Bacilli > Streptococcus)
Genes are placed on KEGG's reference pathway by orthology. The organism may not use every step.

Reactions
* 1D-myo-Inositol 3-phosphate => myo-Inositol. 1D-myo-Inositol 3-phosphate + H2O <=> myo-Inositol + Orthophosphate (R01187, EC 3.1.3.25). Catalysed by myo-inositol-1(or 4)-monophosphatase: STER_1004.
* Inositol 1-phosphate => myo-Inositol. Inositol 1-phosphate + H2O <=> myo-Inositol + Orthophosphate (R01185, EC 3.1.3.25). Catalysed by myo-inositol-1(or 4)-monophosphatase: STER_1004.
* Glycerone phosphate => D-Glyceraldehyde 3-phosphate. D-Glyceraldehyde 3-phosphate <=> Glycerone phosphate (R01015, EC 5.3.1.1). Catalysed by triosephosphate isomerase (TIM): STER_0525.
* myo-Inositol 4-phosphate => myo-Inositol. myo-Inositol 4-phosphate + H2O <=> myo-Inositol + Orthophosphate (R01186, EC 3.1.3.25). Catalysed by myo-inositol-1(or 4)-monophosphatase: STER_1004.

The pathway described above: Inositol phosphate metabolism - Streptococcus thermophilus LMD-9
KEGG pathway ste00562
Class: Metabolism > Carbohydrate metabolism
